chlorophyll a biosynthesis II in Arabidopsis thaliana
Subsystem of Athaliana_plastid_Thylakoid_Reconstruction_ComplexFix_070224 (samseaver/RNASeq_Enzyme_Abundance), a genome-scale metabolic model of Arabidopsis thaliana. It holds 4 reactions and 2 genes.
The model file names no subsystems; reactions are grouped by the subsystem or pathway that their identifiers have in BiGG, VMH, KEGG or MetaCyc, so a group may be only a fragment of its pathway.

reaction | equation | compartment | EC | gene rule | PMID
RXN-7663 | H+ + Geranylgeranyl diphosphate + Chlorophyllide <=> GG-chl a + PPi | d0 | 2.5.1.- | G4 | -
RXN-7664 | NADPH + H+ + GG-chl a <=> dihydroGG-chl a + NADP | d0 | 1.3.1.- | AT1G74470 | -
RXN-7665 | NADPH + H+ + dihydroGG-chl a <=> tetrahydroGG-chl a + NADP | d0 | 1.3.1.- | AT1G74470 | -
RXN-7666 | NADPH + H+ + tetrahydroGG-chl a <=> NADP + Chlorophyll a | d0 | 1.3.1.- | AT1G74470 | -